SRR9275106.asm1 (Gibbons-Lab/2021_microbiome_course_data), a genome-scale metabolic model of an organism or community that the file does not name: subsystems with one or two reactions
The model file names no subsystems; reactions are grouped by the subsystem or pathway that their identifiers have in BiGG, VMH, KEGG or MetaCyc, so a group may be only a fragment of its pathway.

1. 2-dehydropantoate formaldehyde-lyase (3-methyl-2-oxobutanoate-forming), EC 2.1.2.11, 4.1.2.12
   2-Dehydropantoate <-> 3-Methyl-2-oxobutanoate + Formaldehyde  (cytosol)
Subsystem: Pantothenate and CoA biosynthesis

1. 3-oxoadipyl-CoA thiolase, EC 2.3.1.16, 2.3.1.174
   Coenzyme A + 3-Oxoadipyl-CoA -> Acetyl-CoA + Succinyl-CoA  (cytosol)
2. 4 carboxymuconolactone decarboxylase, EC 4.1.1.44
   4-Carboxymuconolactone + H+ -> 5-Oxo-4,5-dihydrofuran-2-acetate + CO2  (cytosol)
   Genes: k141_59_104
Subsystem: Benzoate degradation

1. Phosphoacetylglucosamine mutase, EC 5.4.2.3
   N-Acetyl-D-glucosamine 6-phosphate <-> N-Acetyl-D-glucosamine 1-phosphate  (cytosol)
   Genes: k141_26_5
Subsystem: Aminosugars metabolism

1. Acetolactate synthase (step 2)
   2-(alpha-Hydroxyethyl)thiamine diphosphate + Pyruvate -> (S)-2-Acetolactate + Thiamine diphosphate  (cytosol)
   Genes: k141_65_49 or k141_65_50
Subsystem: Amino acid metabolism: Valine, Leucine and Isoleucine biosynthesis

1. Acid phosphatase (FMN), EC 3.1.3.102, 3.1.3.2
   FMN C17H19N4O9P + H2O -> Phosphate + Riboflavin C17H20N4O6  (cytosol)
   Genes: k141_63_221 or k141_65_218
2. Diaminohydroxyphosphoribosylaminopyrimidine deaminase
   2 5 Diamino 6 hydroxy 4 5 phosphoribosylamino pyrimidine + H2O + H+ -> 5-Amino-6-(5'-phosphoribosylamino)uracil + Ammonium  (cytosol)
   Genes: k141_69_148
Subsystem: Riboflavin metabolism

1. O3-Acetyl-L-serine acetate-lyase (adding hydrogen sulfide), cytosol, EC 2.5.1.47
   O-Acetyl-L-serine + Selenide -> Acetate + Selenocysteine  (cytosol)
   Genes: k141_69_67
2. Selenocysteine lyase (nadph)
   Nicotinamide adenine dinucleotide phosphate - reduced + Selenocysteine -> L-Alanine + Nicotinamide adenine dinucleotide phosphate + Selenide  (cytosol)
   Genes: k141_51_118
Subsystem: Selenoamino acid metabolism

1. Adenylate kinase (d form)
   DAMP + DATP <-> 2 DADP  (cytosol)
   Genes: k141_65_170
2. ADPglucose diphosphatase, EC 3.6.1.13, 3.6.1.21, 3.6.1.9
   ADPglucose + H2O -> AMP + D-Glucose 1-phosphate + 2 H+  (cytosol)
   Genes: k141_51_151
Subsystem: Nucleotides

1. O-aceytlhomoserine thiol lyase
   O Acetyl L homoserine + Hydrogen sulfide -> Acetate + L-Homocysteine + H+  (cytosol)
   Genes: k141_69_145 or k141_71_44
Subsystem: Amino acid metabolism: Cysteine and Methionine metabolism

1. Phosphoribosylaminoimidazole carboxylase, EC 4.1.1.21
   5-amino-1-(5-phospho-D-ribosyl)imidazole + CO2 <-> 5-amino-1-(5-phospho-D-ribosyl)imidazole-4-carboxylate + H+  (cytosol)
   Genes: k141_69_40 or k141_69_41 or (k141_69_40 and k141_69_41)
Subsystem: IMP Biosynthesis

1. Branched-chain-amino-acid transaminase
   (S)-3-Methyl-2-oxopentanoate + L-Glutamate <-> 2-Oxoglutarate + L-Isoleucine  (cytosol)
   Genes: k141_51_85
2. D-alanine transaminase, EC 2.6.1.21
   2-Oxoglutarate + D-Alanine <-> D-Glutamate + Pyruvate  (cytosol)
   Genes: k141_67_25
Subsystem: Stickland Reaction

1. Alcohol dehydrogenase  glycerol  NADP, EC 1.1.1.2, 1.1.1.21, 1.1.1.372, 1.1.1.72
   D-Glyceraldehyde + H+ + Nicotinamide adenine dinucleotide phosphate - reduced <-> Glycerol + Nicotinamide adenine dinucleotide phosphate  (cytosol)
   Genes: k141_59_123 or k141_63_49 or k141_65_147 or k141_67_97 or k141_69_163
Subsystem: Glycerolipid metabolism

1. Amidase, EC 3.5.1.4
   Acetamide + H2O -> Acetate + Ammonium  (cytosol)
   Genes: k141_67_47
2. Choline dehydrogenase, EC 1.1.1.1
   Choline + Nicotinamide adenine dinucleotide -> Betaine aldehyde + H+ + Nicotinamide adenine dinucleotide - reduced  (cytosol)
   Genes: k141_65_147 or k141_69_163
Subsystem: Other Amino Acid Metabolism

1. Anthranilate synthase 2, EC 4.1.3.27
   Chorismate + Ammonium -> Anthranilate + H2O + H+ + Pyruvate  (cytosol)
   Genes: k141_0_1 or k141_51_40 or (k141_0_1 and k141_51_40)
Subsystem: Phenylalanine, tyrosine and tryptophan biosynthesis

1. ATP:pantetheine-4'-phosphate adenylyltransferase, EC 2.7.7.3
   ATP + H+ + Pantetheine 4'-phosphate -> Dephospho-CoA + Diphosphate  (cytosol)
   Genes: k141_65_55
Subsystem: Cofactor and Prosthetic Group Biosynthesis, Pantothenate and CoA Biosynthesis

1. Aspartate 4-decarboxylase, EC 4.1.1.12
   L-Aspartate + H+ -> L-Alanine + CO2  (cytosol)
   Genes: k141_36_13
Subsystem: Alanine, aspartate and glutamate metabolism

1. Beta glucosidase  periplasmic
   Cellobiose + H2O -> 2 D-Glucose  (periplasm)
   Genes: k141_36_35
Subsystem: Cell Envelope Biosynthesis, Cellulose Metabolism

1. Cellobiose phosphorylase, EC 2.4.1.20
   Cellobiose + Phosphate <-> D-Glucose 1-phosphate + D-Glucose  (cytosol)
   Genes: k141_69_115
Subsystem: Cellulose Metabolism

1. MNXR26399
   Carbon monoxide + 2 Oxidized ferredoxin + H2O <-> CO2 + 2 Reduced ferredoxin + 2 H+  (cytosol)
Subsystem: Carbon metabolism

1. Copper  Cu2  transport out via proton antiport  periplasm
   Copper [cytosol] + H+ [periplasm] + Potassium [periplasm] -> Copper [periplasm] + H+ [cytosol] + Potassium [cytosol]
   Genes: k141_63_97
Subsystem: Heavy Metal Tolerance

1. Dihydrofolate reductase (NAD+), EC 1.5.1.3
   7,8-Dihydrofolate + H+ + Nicotinamide adenine dinucleotide - reduced -> Nicotinamide adenine dinucleotide + 5,6,7,8-Tetrahydrofolate  (cytosol)
   Genes: k141_65_216
2. Glycine cleavage complex, EC 2.1.2.10
   S Aminomethyldihydrolipoylprotein CH6NS2X + 5,6,7,8-Tetrahydrofolate -> Dihydrolipolprotein H2S2X + 5,10-Methylenetetrahydrofolate + Ammonium  (cytosol)
   Genes: k141_70_18
Subsystem: One carbon pool by folate

1. 2 5 diketo D gluconate reductase
   2,5-diketo-D-gluconate + H+ + Nicotinamide adenine dinucleotide phosphate - reduced -> 2-Dehydro-D-gluconate + Nicotinamide adenine dinucleotide phosphate  (cytosol)
   Genes: k141_63_49
2. Glucoronate dehydrogenase
   D-Glucuronate + H2O + Nicotinamide adenine dinucleotide <-> D-Glucarate + 2 H+ + Nicotinamide adenine dinucleotide - reduced  (cytosol)
Subsystem: Alternate Carbon, Ascorbate and Aldarate Metabolism

1. Deamino-NAD+ nucleotidohydrolase, EC 3.6.1.22, 3.6.1.9
   Deamino-NAD+ + H2O -> AMP + 2 H+ + Nicotinate D-ribonucleotide  (cytosol)
   Genes: k141_70_16
2. Nicotinate-mononucleotide adenylyltransferase, EC 6.3.5.1
   ATP + Deamino-NAD+ + L-Glutamine + H2O -> AMP + L-Glutamate + H+ + Nicotinamide adenine dinucleotide + Diphosphate  (cytosol)
   Genes: k141_63_223
Subsystem: NAD Metabolism

1. Dihydrouracil dehydrogenase (NADP), EC 1.3.1.2
   5,6-dihydrouracil + Nicotinamide adenine dinucleotide phosphate <-> H+ + Nicotinamide adenine dinucleotide phosphate - reduced + Uracil  (cytosol)
   Genes: k141_51_64 or (k141_51_64 and k141_9_91)
Subsystem: Pyrimidine catabolism

1. Enolase-phosphatase E1, EC 3.1.3.77
   2,3-diketo-5-methylthio-1-phosphopentane + H2O -> 1,2-Dihydroxy-5-(methylthio)pent-1-en-3-one + Phosphate  (cytosol)
Subsystem: Methionine Salvage

1. Fatty acid  CoA ligase  tetradecanoate
   ATP + Coenzyme A + Tetradecanoate (n-C14:0) -> AMP + Diphosphate + Tetradecanoyl-CoA (n-C14:0CoA)  (cytosol)
   Genes: k141_51_107 or k141_51_50 or k141_51_55 or k141_67_89
2. R hydroxy acyl CoA thioesterase  C40
   (R)-3-Hydroxybutyryl-CoA + H2O -> (R)-3-Hydroxybutanoate + Coenzyme A + H+  (cytosol)
   Genes: k141_69_152
Subsystem: Fatty Acid Degradation

1. Formate dehydrogenase, EC 1.2.1.2
   Formate + Nicotinamide adenine dinucleotide -> CO2 + Nicotinamide adenine dinucleotide - reduced  (cytosol)
   Genes: k141_65_136
Subsystem: Methane metabolism

1. Farnesyltranstransferase, EC 2.5.1.29
   Farnesyl diphosphate + Isopentenyl diphosphate -> Geranylgeranyl diphosphate + Diphosphate  (cytosol)
   Genes: k141_63_198 or k141_63_24
Subsystem: Cholesterol metabolism

1. Glyceraldehyde-3-phosphate dehydrogenase
   Glyceraldehyde 3-phosphate + Nicotinamide adenine dinucleotide + Phosphate -> 3-Phospho-D-glyceroyl phosphate + Nicotinamide adenine dinucleotide - reduced + H+  (cytosol)
   Genes: k141_63_133
Subsystem: Energy Production and Conversion

1. GCDH
   Glutaryl-CoA mitochondria <-> Crotonoyl-CoA + CO2 + H+  (cytosol)
Subsystem: Lysine degradation

1. Glucan hydrolysis by beta-1,4- and beta-1,3 glucosidase
   Beta-1,3/1,4-glucan (Barley, n=4, Glc beta1->3,4 Glc) + 3 H2O -> 4 D-Glucose  (cytosol)
   Genes: k141_36_35 or k141_36_41
2. Glucan hydrolysis by beta-1,4- and beta-1,3 glucosidase
   Beta-1,3/1,4-glucan (Barley, n=6, Glc beta1->3,4 Glc) + 5 H2O -> 6 D-Glucose  (cytosol)
   Genes: k141_36_35 or k141_36_41
Subsystem: Glucan Metabolism

1. 4-aminobutyrate/glutamate antiport
   4-Aminobutanoate [cytosol] + L-Glutamate [extracellular space] <-> 4-Aminobutanoate [extracellular space] + L-Glutamate [cytosol]
   Genes: k141_26_3
Subsystem: Putative Transporters

1. 3-Mercaptopyruvate:Cyanide Sulfurtransferase
   Mercaptopyruvate + Sulfite -> Pyruvate + Thiosulfate  (cytosol)
Subsystem: Sulfite metabolism

1. Isocitrate dehydrogenase (NAD), EC 1.1.1.286, 1.1.1.41
   Isocitrate + Nicotinamide adenine dinucleotide <-> 2-Oxoglutarate + CO2 + Nicotinamide adenine dinucleotide - reduced  (cytosol)
   Genes: k141_70_23
Subsystem: Citrate cycle (TCA cycle)

1. B-ketoacyl synthetase (n-C14:0), EC 2.3.1.41
   Acetyl-CoA + 17 H+ + 6 Malonyl CoA + 12 Nicotinamide adenine dinucleotide phosphate - reduced -> 6 CO2 + 7 Coenzyme A + 5 H2O + 12 Nicotinamide adenine dinucleotide phosphate + Tetradecanoate (n-C14:0)  (cytosol)
   Genes: k141_59_214
Subsystem: Lipids

1. B-ketoacyl synthetase (palmitate, n-C16:0), EC 2.3.1.41, 2.3.1.85
   Acetyl-CoA + 20 H+ + 7 Malonyl CoA + 14 Nicotinamide adenine dinucleotide phosphate - reduced -> 7 CO2 + 8 Coenzyme A + 6 H2O + Hexadecanoate (n-C16:0) + 14 Nicotinamide adenine dinucleotide phosphate  (cytosol)
   Genes: k141_59_214
Subsystem: Fatty acid elongation

1. R00457
   2-Oxoglutarate + L-Lysine <-> L 2 Aminoadipate 6 semialdehyde + L-Glutamate  (cytosol)
Subsystem: L-alpha-aminoadipic acid (L-AAA) biosynthesis

1. Laminaribiase
   H2O + Laminaribiose -> 2 D-Glucose  (cytosol)
   Genes: k141_36_35 or k141_36_41
Subsystem: Laminarine Metabolism

1. MECDPDH4E
   2-C-methyl-D-erythritol 2,4-cyclodiphosphate + Reduced ferredoxin + H+ <-> Oxidized ferredoxin + 1-hydroxy-2-methyl-2-(E)-butenyl 4-diphosphate + H2O  (cytosol)
   Genes: k141_63_21
2. 2C-methyl-D-erythritol 2,4 cyclodiphosphate dehydratase
   2-C-methyl-D-erythritol 2,4-cyclodiphosphate + Nicotinamide adenine dinucleotide phosphate - reduced -> 1-hydroxy-2-methyl-2-(E)-butenyl 4-diphosphate + H2O + Nicotinamide adenine dinucleotide phosphate  (cytosol)
   Genes: k141_63_21
Subsystem: Terpenoid backbone biosynthesis

1. METRR
   L-Methionine <-> D-Methionine  (cytosol)
Subsystem: Cysteine and methionine metabolism

1. Mannitol dehydrogenase (fructose), EC 1.1.1.11, 1.1.1.67
   D-Mannitol + Nicotinamide adenine dinucleotide -> D-Fructose + H+ + Nicotinamide adenine dinucleotide - reduced  (cytosol)
   Genes: k141_65_143
2. Mannitol dehydrogenase, EC 1.1.1.255
   D-Mannitol + Nicotinamide adenine dinucleotide <-> H+ + D-Mannose + Nicotinamide adenine dinucleotide - reduced  (cytosol)
   Genes: k141_65_143
Subsystem: Mannitol Metabolism

1. 5, 10 methylenetetrahydrofolate reductase NADPH, EC 1.5.1.20
   2 H+ + 5,10-Methylenetetrahydrofolate + Nicotinamide adenine dinucleotide phosphate - reduced -> 5-Methyltetrahydrofolate + Nicotinamide adenine dinucleotide phosphate  (cytosol)
   Genes: k141_51_71
Subsystem: Cofactor biosynthesis: Folate biosynthesis

1. NAPRTase (rev), EC 2.4.2.11
   H+ + Nicotinate + 5-Phospho-alpha-D-ribose 1-diphosphate <-> Nicotinate D-ribonucleotide + Diphosphate  (cytosol)
   Genes: k141_65_57
Subsystem: Nicotinate and nicotinamide metabolism

1. Nitrite transport, extracellular
   Nitrite [cytosol] <-> Nitrite [extracellular space]
2. Cation Diffusion Facilitator (Cdf) Tcdb:2.A.4.2.3
   Zinc [extracellular space] -> Zinc [cytosol]
   Genes: k141_59_116
Subsystem: Channel-type facilitator

1. Nalpha-(beta-alanyl)-L-histidine hydrolase IR
   L-Carnosine + H2O -> Beta-Alanine + L-Histidine  (cytosol)
   Genes: k141_59_223
Subsystem: beta-Alanine metabolism

1. Ammomnium proton dissociation
   H+ + Ammonia <-> Ammonium  (cytosol)
   Genes: none (spontaneous)
Subsystem: Other

1. Nitrate transport, extracellular
   Nitrate [extracellular space] <-> Nitrate [cytosol]
Subsystem: NO3 transport

1. Nucleoside-triphosphatase (ATP), EC 3.6.1.15, 3.6.1.3, 3.6.1.5, 3.6.1.8, 3.6.3.1, 3.6.3.10, 3.6.3.11, 3.6.3.12, 3.6.3.14, 3.6.3.15, 3.6.3.16, 3.6.3.17, 3.6.3.18, 3.6.3.19, 3.6.3.2, 3.6.3.20, 3.6.3.21, 3.6.3.22, 3.6.3.23, 3.6.3.24, 3.6.3.25, 3.6.3.26, 3.6.3.27, 3.6.3.28, 3.6.3.29, 3.6.3.3, 3.6.3.30, 3.6.3.31, 3.6.3.32, 3.6.3.33, 3.6.3.34, 3.6.3.35, 3.6.3.36, 3.6.3.37, 3.6.3.38, 3.6.3.39, 3.6.3.4, 3.6.3.40, 3.6.3.41, 3.6.3.42, 3.6.3.43, 3.6.3.44, 3.6.3.46, 3.6.3.47, 3.6.3.48, 3.6.3.49, 3.6.3.5, 3.6.3.50, 3.6.3.51, 3.6.3.52, 3.6.3.53, 3.6.3.54, 3.6.3.6, 3.6.3.7, 3.6.3.8, 3.6.3.9, 3.6.4.1, 3.6.4.10, 3.6.4.11, 3.6.4.12, 3.6.4.13, 3.6.4.2, 3.6.4.3, 3.6.4.4, 3.6.4.5, 3.6.4.6, 3.6.4.7, 3.6.4.8, 3.6.4.9
   ATP + H2O -> ADP + H+ + Phosphate  (cytosol)
   Genes: k141_53_30
2. ATP maintenance requirement, EC 3.6.1.15, 3.6.1.3, 3.6.1.5
   ATP + H2O -> ADP + H+ + Phosphate  (cytosol)
Subsystem: Biomass and maintenance functions

1. R05611
   All-trans-Heptaprenyl diphosphate + Isopentenyl diphosphate -> All-trans-Octaprenyl diphosphate + Diphosphate  (cytosol)
Subsystem: Ubiquinone and other terpenoid-quinone biosynthesis

1. Ornithine transport via ABC system, EC 3.6.3.21
   ATP [cytosol] + H2O [cytosol] + Ornithine [extracellular space] -> ADP [cytosol] + H+ [cytosol] + Ornithine [cytosol] + Phosphate [cytosol]
   Genes: k141_69_50
Subsystem: ORN transport

1. P52O
   2-Oxoglutarate + Pyridoxamine 5'-phosphate -> D-Glutamate + Pyridoxal 5'-phosphate  (cytosol)
Subsystem: Vitamin B6 metabolism

1. Pyruvate carboxylase, EC 6.4.1.1
   ATP + Bicarbonate + Pyruvate -> ADP + H+ + Oxaloacetate + Phosphate  (cytosol)
   Genes: k141_65_83
2. Pyruvate dehydrogenase (dihydrolipoamide dehydrogenase) reversible, EC 1.8.1.4
   Dihydrolipoamide + Nicotinamide adenine dinucleotide -> H+ + Lipoamide + Nicotinamide adenine dinucleotide - reduced  (cytosol)
   Genes: k141_59_221
Subsystem: TCA cycle

1. Pyruvate dehydrogenase (dihydrolipoamide) reversible, EC 2.3.1.12, 2.3.1.168
   S-Acetyldihydrolipoamide + Coenzyme A <-> Acetyl-CoA + Dihydrolipoamide  (cytosol)
Subsystem: Gluconeogenesis

1. Phenethylamine oxidase, EC 1.4.3.21, 1.4.3.22, 1.4.3.4, 1.4.3.6
   H2O + O2 + Phenethylamine -> Hydrogen peroxide + Ammonium + Phenylacetaldehyde  (cytosol)
Subsystem: Phenylalanine metabolism

1. Phenethylamine pqq  oxidoreductase  deaminating
   H2O + Phenethylamine + Pyrroloquinoline-quinone -> Ammonium + Phenylacetaldehyde + Reduced pyrroloquinoline-quinone  (periplasm)
Subsystem: Aromatic Compounds Degradation, Phenylacetyl CoA Catabolom

1. Phosphoenolpyruvate carboxylase
   Bicarbonate + Phosphoenolpyruvate -> Oxaloacetate + Phosphate  (cytosol)
   Genes: k141_0_14
Subsystem: Pyruvate metabolism/TCA Reactions

1. Phosphoketolase (fructose-6-phosphate utilizing)
   D-Fructose 6-phosphate + Phosphate -> Acetyl phosphate + D-Erythrose 4-phosphate + H2O  (cytosol)
   Genes: k141_51_145
Subsystem: Calvin cycle/Pentose phosphate pathway

1. Propionyl-CoA carboxylase, EC 6.4.1.3
   ATP + Bicarbonate + Propanoyl-CoA -> ADP + H+ + (S)-Methylmalonyl-CoA + Phosphate  (cytosol)
   Genes: k141_65_84 or (k141_65_83 and k141_65_84)
Subsystem: Propanoate metabolism

1. Polyphosphate utilization  GDP dependent
   47 GDP + Polyphosphate 50 -> 47 GTP + Inorganic triphosphate  (cytosol)
   Genes: k141_9_23
2. Polyphosphate kinase  PolyP synthesis
   47 ATP + Inorganic triphosphate <-> 47 ADP + Polyphosphate 50  (cytosol)
   Genes: k141_9_23
Subsystem: Inorganic polyphosphates metabolism

1. 4'-Phosphopantothenate:L-cysteine ligase, EC 6.3.2.5
   D-4'-Phosphopantothenate + ATP + L-Cysteine -> N-((R)-4-Phosphopantothenoyl)-L-cysteine + AMP + H+ + Diphosphate  (cytosol)
   Genes: k141_69_74
Subsystem: CoA Biosynthesis

1. Pseudouridylate synthase
   Alpha-D-Ribose 5-phosphate + Uracil -> H2O + Pseudouridine 5 phosphate  (cytosol)
   Genes: k141_63_73 or k141_69_78
Subsystem: Translation

1. Raffinose hydrolyzing enzyme, EC 3.2.1.26
   H2O + Raffinose -> D-Fructose + Melibiose  (cytosol)
   Genes: k141_63_41
Subsystem: Raffinose Metabolism

1. Raffinose hydrolase, EC 3.2.1.26
   H2O + Raffinose -> D-Fructose + Melibiose  (periplasm)
   Genes: k141_63_41
Subsystem: Alternate Carbon source

1. Succinyl-coA reductase (NADPH), EC 1.2.1.76
   H+ + Nicotinamide adenine dinucleotide phosphate - reduced + Succinyl-CoA <-> Coenzyme A + Nicotinamide adenine dinucleotide phosphate + Succinic semialdehyde  (cytosol)
   Genes: k141_65_147
Subsystem: Oxidoreduction of electron transfer metabolites

1. SUCMALt
   L-Malate [cytosol] + Succinate [extracellular space] <-> L-Malate [extracellular space] + Succinate [cytosol]
Subsystem: MAL transport

1. Sulfite reductase  NADPH2, EC 1.8.1.2
   3 H2O + Hydrogen sulfide + 3 Nicotinamide adenine dinucleotide phosphate <-> 5 H+ + 3 Nicotinamide adenine dinucleotide phosphate - reduced + Sulfite  (cytosol)
Subsystem: Phosphate and sulfur

1. THZSN
   L-Cysteine + 1-deoxy-D-xylulose + L-Tyrosine -> 4-Hydroxy-benzyl alcohol + 4-Methyl-5-(2-hydroxyethyl)-thiazole + CO2 + H2O + 2 H+ + Ammonium + Pyruvate  (cytosol)
   Genes: k141_9_63
Subsystem: Thiamin Biosynthesis

1. Tryptophan transaminase, EC 2.6.1.27
   2-Oxoglutarate + L-Tryptophan <-> L-Glutamate + Indolepyruvate  (cytosol)
   Genes: k141_36_13 or k141_59_79 or k141_65_25 or k141_65_74
Subsystem: Tryptophan metabolism

1. UDP-N-acetyl-D-glucosamine 2-epimerase (Hydrolysis), EC 3.2.1.183, 5.1.3.14, 5.1.3.7
   H2O + UDP-N-acetyl-D-glucosamine <-> N-Acetyl-D-mannosamine + H+ + UDP  (cytosol)
   Genes: k141_69_118
2. UDP-N-acetylglucosamine 4-epimerase, EC 5.1.3.2, 5.1.3.7
   UDP-N-acetyl-D-glucosamine <-> UDP-N-acetyl-D-galactosamine  (cytosol)
   Genes: k141_69_165
Subsystem: Aminosugar metabolism

1. UDP-N-acetylglucosamine-N-acetylmuramyl-(pentapeptide)pyrophosphoryl-undecaprenol N-acetylglucosamine transferase, EC 2.4.1.227
   Undecaprenyl-diphospho-N-acetylmuramoyl-L-alanyl-gamma-D-glutamyl-L-lysyl-D-alanyl-D-alanine + UDP-N-acetyl-D-glucosamine -> H+ + Undecaprenyl-diphospho-N-acetylmuramoyl-(N-acetylglucosamine)-L-alanyl-gamma-D-glutamyl-L-lysyl-D-alanyl-D-alanine + UDP  (cytosol)
   Genes: k141_63_112
Subsystem: Peptidoglycan Metabolism

1. 4 amino 5 hydroxymethyl 2 methylpyrimidine synthetase
   5-amino-1-(5-phospho-D-ribosyl)imidazole + H2O -> 4-Amino-5-hydroxymethyl-2-methylpyrimidine + Glycolaldehyde + 0.5 O2 + Phosphate  (cytosol)
Subsystem: Coenzymes and prosthetic groups